N10-formyl-tetrahydrofolate biosynthesis in an organism or community that the file does not name
Subsystem of bin_004 (David-Lee86/min-com-choc), a genome-scale metabolic model of an organism or community that the file does not name. It holds 9 reactions and 7 genes.

reaction | equation | compartment | EC | gene rule | PMID
5-Formyltetrahydrofolate cyclo-ligase (ADP-forming) | a (6S)-5-formyltetrahydrofolate + ATP -> a 5,10-methenyltetrahydrofolate + ADP + phosphate | cytosol | - | bin_004_contig1_433262_433810_- | -
5,10-Methenyltetrahydrofolate 5-hydrolase(decyclizing) | a 5,10-methenyltetrahydrofolate + H2O <-> an N10-formyltetrahydrofolate + H+ | cytosol | - | bin_004_contig3_64845_65696_+ | -
5,10-methylenetetrahydrofolate:NADP+ oxidoreductase | a 5,10-methylenetetrahydrofolate + NADP+ <-> a 5,10-methenyltetrahydrofolate + NADPH | cytosol | - | bin_004_contig3_64845_65696_+ | -
5-Methyltetrahydrofolate:L-homocysteine S-methyltransferase | L-homocysteine + a 5-methyltetrahydrofolate -> L-methionine + a tetrahydrofolate | cytosol | - | - | -
5,10-Methylenetetrahydrofolate:glycine hydroxymethyltransferase | L-serine + a tetrahydrofolate <-> glycine + a 5,10-methylenetetrahydrofolate + H2O | cytosol | - | (bin_004_contig1_434597_435130_-) or (bin_004_contig1_433897_434676_-) | -
glycine synthase | glycine + a tetrahydrofolate + NAD+ -> a 5,10-methylenetetrahydrofolate + ammonium + CO2 + NADH | cytosol | - | - | -
5,10-Methylenetetrahydrofolate:dUMP C-methyltransferase | a 5,10-methylenetetrahydrofolate + dUMP -> dTMP + a 7,8-dihydrofolate | cytosol | - | (bin_004_contig3_63217_63768_-) or (bin_004_contig3_63783_64241_-) | -
5,6,7,8-Tetrahydrofolate:NADP+ oxidoreductase | a 7,8-dihydrofolate + NADPH + H+ -> a tetrahydrofolate + NADP+ | cytosol | - | bin_004_contig1_451600_452097_- | -
RXN-22438 | a 5,10-methylenetetrahydrofolate + NADH + H+ -> a 5-methyltetrahydrofolate + NAD+ | cytosol | - | - | -

Genes: bin_004_contig3_63217_63768_-, bin_004_contig3_63783_64241_-, bin_004_contig1_434597_435130_-, bin_004_contig1_433897_434676_-, bin_004_contig3_64845_65696_+, bin_004_contig1_451600_452097_-, bin_004_contig1_433262_433810_-